Organism: Homo sapiens
Category: Metabolic

Description
A triglyceride (TG, triacylglycerol, TAG, or triacylglyceride) is an ester derived from glycerol and three fatty acids. Triglycerides are the main constituents of body fat in humans and other animals, as well as vegetable fat. They are also present in the blood to enable the bidirectional transference of adipose fat and blood glucose from the liver, and are a major component of human skin oils. (Wikipedia) De novo biosynthesis of triglycerides is also known as the phosphatidic acid pathway, and it is mainly associated with the liver and adipose tissue. All membrane-localized enzymes are coloured dark green in the image. First, dihydroxyacetone phosphate (or glycerone phosphate) from glycolysis is used by the cytosolic enzyme glycerol-3-phosphate dehydrogenase [NAD(+)] to synthesize sn-glycerol 3-phosphate. Second, the mitochondrial outer membrane enzyme glycerol-3-phosphate acyltransferase esterifies an acyl-group to the sn-1 position of sn-glycerol 3-phosphate to form 1-acyl-sn-glycerol 3-phosphate (lysophosphatidic acid or LPA). The next three steps are localized to the endoplasmic reticulum membrane. The enzyme 1-acyl-sn-glycerol-3-phosphate acyltransferase converts LPA into phosphatidic acid (1,2-diacyl-sn-glycerol 3-phosphate) by esterifying an acyl-group to the sn-2 position of the glycerol backbone. Next, magnesium-dependent phosphatidate phosphatase catalyzes the conversion of phosphatidic acid into diacylglycerol. Last, the enzyme diacylglycerol O-acyltransferase synthesizes triacylglycerol from diacylglycerol and a fatty acyl-CoA.

Steps
1. NADH + Dihydroxyacetone phosphate + Hydrogen Ion => NAD + Glycerol 3-phosphate; catalyst: Glycerol-3-phosphate dehydrogenase [NAD(+)], cytoplasmic (GPD1)
2. Eicosatetraenoyl-CoA + Glycerol 3-phosphate => Coenzyme A + LPA(20:4(8Z,11Z,14Z,17Z)/0:0); catalyst: Glycerol-3-phosphate acyltransferase 1, mitochondrial (GPAM)
3. LPA(20:4(8Z,11Z,14Z,17Z)/0:0) + Palmitoleyl-CoA => Coenzyme A + PA(20:4(8Z,11Z,14Z,17Z)/16:1(9Z)); catalyst: 1-acyl-sn-glycerol-3-phosphate acyltransferase alpha (AGPAT1)
4. Water + PA(20:4(8Z,11Z,14Z,17Z)/16:1(9Z)) => DG(20:4(8Z,11Z,14Z,17Z)/16:1(9Z)/0:0) + Phosphate; catalyst: Phosphatidate phosphatase LPIN1 (LPIN1)
5. DG(20:4(8Z,11Z,14Z,17Z)/16:1(9Z)/0:0) + Eicosapentaenoyl-CoA => Coenzyme A + TG(20:4(8Z,11Z,14Z,17Z)/16:1(9Z)/20:5(5Z,8Z,11Z,14Z,17Z)); catalyst: Diacylglycerol O-acyltransferase 1 (DGAT1)

Linked pathways
Glycolysis via Dihydroxyacetone phosphate

Proteins
Glycerol-3-phosphate acyltransferase 1, mitochondrial (GPAM, Q9HCL2); Glycerol-3-phosphate dehydrogenase [NAD(+)], cytoplasmic (GPD1, P21695); 1-acyl-sn-glycerol-3-phosphate acyltransferase alpha (AGPAT1, Q99943); Diacylglycerol O-acyltransferase 1 (DGAT1, O75907); Phosphatidate phosphatase LPIN1 (LPIN1, Q14693)

Metabolites
Coenzyme A; DG(20:4(8Z,11Z,14Z,17Z)/16:1(9Z)/0:0); Dihydroxyacetone phosphate; Eicosapentaenoyl-CoA; Eicosatetraenoyl-CoA; Glycerol 3-phosphate; Hydrogen Ion; LPA(20:4(8Z,11Z,14Z,17Z)/0:0); NAD; NADH; PA(20:4(8Z,11Z,14Z,17Z)/16:1(9Z)); Palmitoleyl-CoA; Phosphate; TG(20:4(8Z,11Z,14Z,17Z)/16:1(9Z)/20:5(5Z,8Z,11Z,14Z,17Z)); Water

References
PMID 18238778, PMID 21873652, PMID 16214399, PMID 8944226, PMID 24549054, PMID 7772607, PMID 14702039, PMID 17974005

Pathway: De Novo Triacylglycerol Biosynthesis TG(20:4(8Z,11Z,14Z,17Z)/16:1(9Z)/20:5(5Z,8Z,11Z,14Z,17Z)) (SMP0025936, PW026811)